One subsystem of Gut microbiome atlas model msp_0745, a genome-scale metabolic model of Lachnospiraceae bacterium UBA7096 (metagenomic species pangenome msp_0745): 10 reactions.
The model file names no subsystems; reactions are grouped by the subsystem or pathway that their identifiers have in BiGG, VMH, KEGG or MetaCyc, so a group may be only a fragment of its pathway.

reaction | equation | compartment | EC | gene rule | PMID
Glycerol:NAD+ oxidoreductase | NADH + H+ + D-Glyceraldehyde => NAD + Glycerol | cytosol | 1.1.1.1, 1.1.1.2, 1.1.1.21, 1.1.1.72 | - | -
ATP:glycerol 3-phosphotransferase | ATP + Glycerol => ADP + Glycerol-3-phosphate | cytosol | 2.7.1.30 | - | -
acyl-CoA:sn-glycerol-3-phosphate 1-O-acyltransferase | Glycerol-3-phosphate + Acyl-CoA => CoA + 1-Acyl-sn-glycerol 3-phosphate | cytosol | 2.3.1.15 | - | -
1-acylglycerol-3-phosphate O-acyltransferase | 1-Acyl-sn-glycerol 3-phosphate + Acyl-CoA => CoA + 1,2-diacyl-sn-glycerol 3-phosphate | cytosol | 2.3.1.51 | - | -
Glycerol:NADP+ oxidoreductase | NADPH + H+ + D-Glyceraldehyde => NADP + Glycerol | cytosol | 1.1.1.1, 1.1.1.2, 1.1.1.21, 1.1.1.72 | - | -
Glycerol-ester acylhydrolase | H2O + Glyceride => Carboxylic acid + H+ + Glycerol | cytosol | 3.1.1.23, 3.1.1.79 | - | -
ATP:1,2-diacylglycerol 3-phosphotransferase | ATP + 1,2-Diacyl-sn-glycerol => ADP + 1,2-diacyl-sn-glycerol 3-phosphate | cytosol | 2.7.1.107 | - | -
UDPglucose:1,2-diacylglycerol 3-D-glucosyltransferase | UDP-glucose + 1,2-Diacyl-sn-glycerol <=> UDP + Glcbeta1->3acyl2Gro | cytosol | 2.4.1.157 | - | -
Diglucosyl diacylglycerol synthase | UDP-glucose + Glcbeta1->3acyl2Gro <=> UDP + Diglucosyl-diacylglycerol | cytosol | 2.4.1.- | - | -
Phosphatidylglycerol:membrane-derived-oligosaccharide-D-glucose | Phosphatidylglycerol + Diglucosyl-diacylglycerol <=> 1,2-Diacyl-sn-glycerol + Glycerophosphoglycoglycerolipid | cytosol | 2.7.8.20 | - | -

Subsystem: Glycerolipid metabolism